One subsystem of Model Exported from COBRA Toolbox (emilpaulitz/PCM), a genome-scale metabolic model of an organism or community that the file does not name: 5926 reactions and 125 genes (part 201 of 223).

reaction | equation | compartment | EC | gene rule | PMID
photosystem II | 2 H2O, water [chloroplast] + 4 H+, proton [chloroplast] + 4 Photon [chloroplast] + 2 Plastoquinone-9 [chloroplast] + 0.00847227 prot_G00024 [chloroplast] + 0.00585607 prot_G00137 [chloroplast] + 0.00852701 prot_G00232 [chloroplast] + 0.0043989 prot_G00284 [chloroplast] + 0.00411388 prot_G00503 [chloroplast] + 0.00354605 prot_G00579 [chloroplast] + 0.00334461 prot_G00816 [chloroplast] + 0.00721216 prot_G01079 [chloroplast] + 0.0106338 prot_G01365 [chloroplast] + 0.0033811 prot_G01568 [chloroplast] + 0.0106965 prot_G01588 [chloroplast] + 0.0266649 prot_G01619 [chloroplast] + 0.0170967 prot_G01731 [chloroplast] + 0.0144323 prot_P56761 [chloroplast] + 0.00342562 prot_P56779 [chloroplast] + 0.00150243 prot_P56781 [chloroplast] + 0.0025454 prot_P56782 [chloroplast] + 0.00239724 prot_P56790 [chloroplast] + 0.00163125 prot_P60129 [chloroplast] + 0.00139477 prot_P61839 [chloroplast] + 0.00161446 prot_P62095 [chloroplast] + 0.00152104 prot_P62100 [chloroplast] + 0.00138054 prot_P62109 [chloroplast] + 0.00172321 prot_P62113 [chloroplast] => O2, oxygen [chloroplast] + 4 H+, proton [thylakoidLumen] + 2 Plastoquinol-9 [chloroplast] | several | 1.10.3.9 | ATTanz_1_CG10360 and ATTanz_1_CG10500 and ATTanz_1_CG10940 and ATTanz_1_CG11450 and ATTanz_1_1G15490 and ATTanz_1_1G42390 and ATTanz_1_1G59910 and ATTanz_1_1G70640 and ATTanz_1_2G14190 and ATTanz_1_2G29960 and ATTanz_1_3G30260 and ATTanz_1_4G28350 and ATTanz_1_5G66040 and AtCg00070 and AtCg00080 and AtCg00220 and AtCg00270 and AtCg00300 and AtCg00550 and AtCg00560 and AtCg00570 and AtCg00580 and AtCg00690 and AtCg00700 | -
photosystem II | 2 H2O, water [chloroplast] + 4 H+, proton [chloroplast] + 4 Photon [chloroplast] + 2 Plastoquinone-9 [chloroplast] + 0.00847227 prot_G00024 [chloroplast] + 0.00585607 prot_G00137 [chloroplast] + 0.00852701 prot_G00232 [chloroplast] + 0.0043989 prot_G00284 [chloroplast] + 0.00411388 prot_G00503 [chloroplast] + 0.00354605 prot_G00579 [chloroplast] + 0.00334461 prot_G00816 [chloroplast] + 0.00721216 prot_G01079 [chloroplast] + 0.0106338 prot_G01365 [chloroplast] + 0.0106965 prot_G01588 [chloroplast] + 0.0266649 prot_G01619 [chloroplast] + 0.0170967 prot_G01639 [chloroplast] + 0.0033811 prot_G01722 [chloroplast] + 0.0144323 prot_P56761 [chloroplast] + 0.00342562 prot_P56779 [chloroplast] + 0.00150243 prot_P56781 [chloroplast] + 0.0025454 prot_P56782 [chloroplast] + 0.00239724 prot_P56790 [chloroplast] + 0.00163125 prot_P60129 [chloroplast] + 0.00139477 prot_P61839 [chloroplast] + 0.00161446 prot_P62095 [chloroplast] + 0.00152104 prot_P62100 [chloroplast] + 0.00138054 prot_P62109 [chloroplast] + 0.00172321 prot_P62113 [chloroplast] => O2, oxygen [chloroplast] + 4 H+, proton [thylakoidLumen] + 2 Plastoquinol-9 [chloroplast] | several | 1.10.3.9 | ATTanz_1_CG10360 and ATTanz_1_CG10500 and ATTanz_1_CG10930 and ATTanz_1_CG11460 and ATTanz_1_1G15490 and ATTanz_1_1G42390 and ATTanz_1_1G59910 and ATTanz_1_1G70640 and ATTanz_1_2G14190 and ATTanz_1_2G29960 and ATTanz_1_3G30260 and ATTanz_1_4G28350 and ATTanz_1_5G66040 and AtCg00070 and AtCg00080 and AtCg00220 and AtCg00270 and AtCg00300 and AtCg00550 and AtCg00560 and AtCg00570 and AtCg00580 and AtCg00690 and AtCg00700 | -
photosystem II | 2 H2O, water [chloroplast] + 4 H+, proton [chloroplast] + 4 Photon [chloroplast] + 2 Plastoquinone-9 [chloroplast] + 0.00847227 prot_G00024 [chloroplast] + 0.00585607 prot_G00137 [chloroplast] + 0.00852701 prot_G00232 [chloroplast] + 0.0043989 prot_G00284 [chloroplast] + 0.00411388 prot_G00503 [chloroplast] + 0.00354605 prot_G00579 [chloroplast] + 0.00334461 prot_G00816 [chloroplast] + 0.00721216 prot_G01079 [chloroplast] + 0.0106338 prot_G01365 [chloroplast] + 0.0118793 prot_G01589 [chloroplast] + 0.0170967 prot_G01673 [chloroplast] + 0.0266649 prot_G01698 [chloroplast] + 0.0033811 prot_G01740 [chloroplast] + 0.0144323 prot_P56761 [chloroplast] + 0.00342562 prot_P56779 [chloroplast] + 0.00150243 prot_P56781 [chloroplast] + 0.0025454 prot_P56782 [chloroplast] + 0.00239724 prot_P56790 [chloroplast] + 0.00163125 prot_P60129 [chloroplast] + 0.00139477 prot_P61839 [chloroplast] + 0.00161446 prot_P62095 [chloroplast] + 0.00152104 prot_P62100 [chloroplast] + 0.00138054 prot_P62109 [chloroplast] + 0.00172321 prot_P62113 [chloroplast] => O2, oxygen [chloroplast] + 4 H+, proton [thylakoidLumen] + 2 Plastoquinol-9 [chloroplast] | several | 1.10.3.9 | ATTanz_1_CG10300 and ATTanz_1_CG10540 and ATTanz_1_CG11160 and ATTanz_1_CG11250 and ATTanz_1_1G15490 and ATTanz_1_1G42390 and ATTanz_1_1G59910 and ATTanz_1_1G70640 and ATTanz_1_2G14190 and ATTanz_1_2G29960 and ATTanz_1_3G30260 and ATTanz_1_4G28350 and ATTanz_1_5G66040 and AtCg00070 and AtCg00080 and AtCg00220 and AtCg00270 and AtCg00300 and AtCg00550 and AtCg00560 and AtCg00570 and AtCg00580 and AtCg00690 and AtCg00700 | -
photosystem II | 2 H2O, water [chloroplast] + 4 H+, proton [chloroplast] + 4 Photon [chloroplast] + 2 Plastoquinone-9 [chloroplast] + 0.00847227 prot_G00024 [chloroplast] + 0.00585607 prot_G00137 [chloroplast] + 0.00852701 prot_G00232 [chloroplast] + 0.0043989 prot_G00284 [chloroplast] + 0.00411388 prot_G00503 [chloroplast] + 0.00354605 prot_G00579 [chloroplast] + 0.00334461 prot_G00816 [chloroplast] + 0.00721216 prot_G01079 [chloroplast] + 0.0106338 prot_G01365 [chloroplast] + 0.0118793 prot_G01589 [chloroplast] + 0.0033811 prot_G01664 [chloroplast] + 0.0266649 prot_G01698 [chloroplast] + 0.0170967 prot_G01717 [chloroplast] + 0.0144323 prot_P56761 [chloroplast] + 0.00342562 prot_P56779 [chloroplast] + 0.00150243 prot_P56781 [chloroplast] + 0.0025454 prot_P56782 [chloroplast] + 0.00239724 prot_P56790 [chloroplast] + 0.00163125 prot_P60129 [chloroplast] + 0.00139477 prot_P61839 [chloroplast] + 0.00161446 prot_P62095 [chloroplast] + 0.00152104 prot_P62100 [chloroplast] + 0.00138054 prot_P62109 [chloroplast] + 0.00172321 prot_P62113 [chloroplast] => O2, oxygen [chloroplast] + 4 H+, proton [thylakoidLumen] + 2 Plastoquinol-9 [chloroplast] | several | 1.10.3.9 | ATTanz_1_CG10300 and ATTanz_1_CG10540 and ATTanz_1_CG11150 and ATTanz_1_CG11260 and ATTanz_1_1G15490 and ATTanz_1_1G42390 and ATTanz_1_1G59910 and ATTanz_1_1G70640 and ATTanz_1_2G14190 and ATTanz_1_2G29960 and ATTanz_1_3G30260 and ATTanz_1_4G28350 and ATTanz_1_5G66040 and AtCg00070 and AtCg00080 and AtCg00220 and AtCg00270 and AtCg00300 and AtCg00550 and AtCg00560 and AtCg00570 and AtCg00580 and AtCg00690 and AtCg00700 | -
photosystem II | 2 H2O, water [chloroplast] + 4 H+, proton [chloroplast] + 4 Photon [chloroplast] + 2 Plastoquinone-9 [chloroplast] + 0.00847227 prot_G00024 [chloroplast] + 0.00585607 prot_G00137 [chloroplast] + 0.00852701 prot_G00232 [chloroplast] + 0.0043989 prot_G00284 [chloroplast] + 0.00411388 prot_G00503 [chloroplast] + 0.00354605 prot_G00579 [chloroplast] + 0.00334461 prot_G00816 [chloroplast] + 0.00721216 prot_G01079 [chloroplast] + 0.0106338 prot_G01365 [chloroplast] + 0.0118793 prot_G01575 [chloroplast] + 0.0170967 prot_G01601 [chloroplast] + 0.0033811 prot_G01684 [chloroplast] + 0.0266649 prot_G01698 [chloroplast] + 0.0144323 prot_P56761 [chloroplast] + 0.00342562 prot_P56779 [chloroplast] + 0.00150243 prot_P56781 [chloroplast] + 0.0025454 prot_P56782 [chloroplast] + 0.00239724 prot_P56790 [chloroplast] + 0.00163125 prot_P60129 [chloroplast] + 0.00139477 prot_P61839 [chloroplast] + 0.00161446 prot_P62095 [chloroplast] + 0.00152104 prot_P62100 [chloroplast] + 0.00138054 prot_P62109 [chloroplast] + 0.00172321 prot_P62113 [chloroplast] => O2, oxygen [chloroplast] + 4 H+, proton [thylakoidLumen] + 2 Plastoquinol-9 [chloroplast] | several | 1.10.3.9 | ATTanz_1_CG10110 and ATTanz_1_CG10540 and ATTanz_1_CG11030 and ATTanz_1_CG11570 and ATTanz_1_1G15490 and ATTanz_1_1G42390 and ATTanz_1_1G59910 and ATTanz_1_1G70640 and ATTanz_1_2G14190 and ATTanz_1_2G29960 and ATTanz_1_3G30260 and ATTanz_1_4G28350 and ATTanz_1_5G66040 and AtCg00070 and AtCg00080 and AtCg00220 and AtCg00270 and AtCg00300 and AtCg00550 and AtCg00560 and AtCg00570 and AtCg00580 and AtCg00690 and AtCg00700 | -
photosystem II | 2 H2O, water [chloroplast] + 4 H+, proton [chloroplast] + 4 Photon [chloroplast] + 2 Plastoquinone-9 [chloroplast] + 0.00847227 prot_G00024 [chloroplast] + 0.00585607 prot_G00137 [chloroplast] + 0.00852701 prot_G00232 [chloroplast] + 0.0043989 prot_G00284 [chloroplast] + 0.00411388 prot_G00503 [chloroplast] + 0.00354605 prot_G00579 [chloroplast] + 0.00334461 prot_G00816 [chloroplast] + 0.00721216 prot_G01079 [chloroplast] + 0.0106338 prot_G01365 [chloroplast] + 0.0118793 prot_G01575 [chloroplast] + 0.0033811 prot_G01765 [chloroplast] + 0.0167511 prot_G01767 [chloroplast] + 0.014829 prot_G01779 [chloroplast] + 0.0144323 prot_P56761 [chloroplast] + 0.00342562 prot_P56779 [chloroplast] + 0.00150243 prot_P56781 [chloroplast] + 0.0025454 prot_P56782 [chloroplast] + 0.00239724 prot_P56790 [chloroplast] + 0.00163125 prot_P60129 [chloroplast] + 0.00139477 prot_P61839 [chloroplast] + 0.00161446 prot_P62095 [chloroplast] + 0.00152104 prot_P62100 [chloroplast] + 0.00138054 prot_P62109 [chloroplast] + 0.00172321 prot_P62113 [chloroplast] => O2, oxygen [chloroplast] + 4 H+, proton [thylakoidLumen] + 2 Plastoquinol-9 [chloroplast] | several | 1.10.3.9 | ATTanz_1_CG10110 and ATTanz_1_CG10430 and ATTanz_1_CG11350 and ATTanz_1_CG11360 and ATTanz_1_1G15490 and ATTanz_1_1G42390 and ATTanz_1_1G59910 and ATTanz_1_1G70640 and ATTanz_1_2G14190 and ATTanz_1_2G29960 and ATTanz_1_3G30260 and ATTanz_1_4G28350 and ATTanz_1_5G66040 and AtCg00070 and AtCg00080 and AtCg00220 and AtCg00270 and AtCg00300 and AtCg00550 and AtCg00560 and AtCg00570 and AtCg00580 and AtCg00690 and AtCg00700 | -
photosystem II | 2 H2O, water [chloroplast] + 4 H+, proton [chloroplast] + 4 Photon [chloroplast] + 2 Plastoquinone-9 [chloroplast] + 0.00847227 prot_G00024 [chloroplast] + 0.00585607 prot_G00137 [chloroplast] + 0.00852701 prot_G00232 [chloroplast] + 0.0043989 prot_G00284 [chloroplast] + 0.00411388 prot_G00503 [chloroplast] + 0.00354605 prot_G00579 [chloroplast] + 0.00334461 prot_G00816 [chloroplast] + 0.00721216 prot_G01079 [chloroplast] + 0.0106338 prot_G01365 [chloroplast] + 0.0118793 prot_G01575 [chloroplast] + 0.0033811 prot_G01664 [chloroplast] + 0.0170967 prot_G01731 [chloroplast] + 0.014829 prot_G01779 [chloroplast] + 0.0144323 prot_P56761 [chloroplast] + 0.00342562 prot_P56779 [chloroplast] + 0.00150243 prot_P56781 [chloroplast] + 0.0025454 prot_P56782 [chloroplast] + 0.00239724 prot_P56790 [chloroplast] + 0.00163125 prot_P60129 [chloroplast] + 0.00139477 prot_P61839 [chloroplast] + 0.00161446 prot_P62095 [chloroplast] + 0.00152104 prot_P62100 [chloroplast] + 0.00138054 prot_P62109 [chloroplast] + 0.00172321 prot_P62113 [chloroplast] => O2, oxygen [chloroplast] + 4 H+, proton [thylakoidLumen] + 2 Plastoquinol-9 [chloroplast] | several | 1.10.3.9 | ATTanz_1_CG10110 and ATTanz_1_CG10430 and ATTanz_1_CG11260 and ATTanz_1_CG11450 and ATTanz_1_1G15490 and ATTanz_1_1G42390 and ATTanz_1_1G59910 and ATTanz_1_1G70640 and ATTanz_1_2G14190 and ATTanz_1_2G29960 and ATTanz_1_3G30260 and ATTanz_1_4G28350 and ATTanz_1_5G66040 and AtCg00070 and AtCg00080 and AtCg00220 and AtCg00270 and AtCg00300 and AtCg00550 and AtCg00560 and AtCg00570 and AtCg00580 and AtCg00690 and AtCg00700 | -
photosystem II | 2 H2O, water [chloroplast] + 4 H+, proton [chloroplast] + 4 Photon [chloroplast] + 2 Plastoquinone-9 [chloroplast] + 0.00847227 prot_G00024 [chloroplast] + 0.00585607 prot_G00137 [chloroplast] + 0.00852701 prot_G00232 [chloroplast] + 0.0043989 prot_G00284 [chloroplast] + 0.00411388 prot_G00503 [chloroplast] + 0.00354605 prot_G00579 [chloroplast] + 0.00334461 prot_G00816 [chloroplast] + 0.00721216 prot_G01079 [chloroplast] + 0.0106338 prot_G01365 [chloroplast] + 0.0118793 prot_G01575 [chloroplast] + 0.0170967 prot_G01673 [chloroplast] + 0.0033811 prot_G01722 [chloroplast] + 0.014829 prot_G01779 [chloroplast] + 0.0144323 prot_P56761 [chloroplast] + 0.00342562 prot_P56779 [chloroplast] + 0.00150243 prot_P56781 [chloroplast] + 0.0025454 prot_P56782 [chloroplast] + 0.00239724 prot_P56790 [chloroplast] + 0.00163125 prot_P60129 [chloroplast] + 0.00139477 prot_P61839 [chloroplast] + 0.00161446 prot_P62095 [chloroplast] + 0.00152104 prot_P62100 [chloroplast] + 0.00138054 prot_P62109 [chloroplast] + 0.00172321 prot_P62113 [chloroplast] => O2, oxygen [chloroplast] + 4 H+, proton [thylakoidLumen] + 2 Plastoquinol-9 [chloroplast] | several | 1.10.3.9 | ATTanz_1_CG10110 and ATTanz_1_CG10430 and ATTanz_1_CG11250 and ATTanz_1_CG11460 and ATTanz_1_1G15490 and ATTanz_1_1G42390 and ATTanz_1_1G59910 and ATTanz_1_1G70640 and ATTanz_1_2G14190 and ATTanz_1_2G29960 and ATTanz_1_3G30260 and ATTanz_1_4G28350 and ATTanz_1_5G66040 and AtCg00070 and AtCg00080 and AtCg00220 and AtCg00270 and AtCg00300 and AtCg00550 and AtCg00560 and AtCg00570 and AtCg00580 and AtCg00690 and AtCg00700 | -
photosystem II | 2 H2O, water [chloroplast] + 4 H+, proton [chloroplast] + 4 Photon [chloroplast] + 2 Plastoquinone-9 [chloroplast] + 0.00847227 prot_G00024 [chloroplast] + 0.00585607 prot_G00137 [chloroplast] + 0.00852701 prot_G00232 [chloroplast] + 0.0043989 prot_G00284 [chloroplast] + 0.00411388 prot_G00503 [chloroplast] + 0.00354605 prot_G00579 [chloroplast] + 0.00334461 prot_G00816 [chloroplast] + 0.00721216 prot_G01079 [chloroplast] + 0.0106338 prot_G01365 [chloroplast] + 0.0266649 prot_G01619 [chloroplast] + 0.0170967 prot_G01717 [chloroplast] + 0.0033811 prot_G01722 [chloroplast] + 0.0118793 prot_G01761 [chloroplast] + 0.0144323 prot_P56761 [chloroplast] + 0.00342562 prot_P56779 [chloroplast] + 0.00150243 prot_P56781 [chloroplast] + 0.0025454 prot_P56782 [chloroplast] + 0.00239724 prot_P56790 [chloroplast] + 0.00163125 prot_P60129 [chloroplast] + 0.00139477 prot_P61839 [chloroplast] + 0.00161446 prot_P62095 [chloroplast] + 0.00152104 prot_P62100 [chloroplast] + 0.00138054 prot_P62109 [chloroplast] + 0.00172321 prot_P62113 [chloroplast] => O2, oxygen [chloroplast] + 4 H+, proton [thylakoidLumen] + 2 Plastoquinol-9 [chloroplast] | several | 1.10.3.9 | ATTanz_1_CG10500 and ATTanz_1_CG11150 and ATTanz_1_CG11460 and ATTanz_1_CG12230 and ATTanz_1_1G15490 and ATTanz_1_1G42390 and ATTanz_1_1G59910 and ATTanz_1_1G70640 and ATTanz_1_2G14190 and ATTanz_1_2G29960 and ATTanz_1_3G30260 and ATTanz_1_4G28350 and ATTanz_1_5G66040 and AtCg00070 and AtCg00080 and AtCg00220 and AtCg00270 and AtCg00300 and AtCg00550 and AtCg00560 and AtCg00570 and AtCg00580 and AtCg00690 and AtCg00700 | -
photosystem II | 2 H2O, water [chloroplast] + 4 H+, proton [chloroplast] + 4 Photon [chloroplast] + 2 Plastoquinone-9 [chloroplast] + 0.00847227 prot_G00024 [chloroplast] + 0.00585607 prot_G00137 [chloroplast] + 0.00852701 prot_G00232 [chloroplast] + 0.0043989 prot_G00284 [chloroplast] + 0.00411388 prot_G00503 [chloroplast] + 0.00354605 prot_G00579 [chloroplast] + 0.00334461 prot_G00816 [chloroplast] + 0.00721216 prot_G01079 [chloroplast] + 0.0106338 prot_G01365 [chloroplast] + 0.0266649 prot_G01619 [chloroplast] + 0.0118793 prot_G01726 [chloroplast] + 0.0033811 prot_G01765 [chloroplast] + 0.0167511 prot_G01767 [chloroplast] + 0.0144323 prot_P56761 [chloroplast] + 0.00342562 prot_P56779 [chloroplast] + 0.00150243 prot_P56781 [chloroplast] + 0.0025454 prot_P56782 [chloroplast] + 0.00239724 prot_P56790 [chloroplast] + 0.00163125 prot_P60129 [chloroplast] + 0.00139477 prot_P61839 [chloroplast] + 0.00161446 prot_P62095 [chloroplast] + 0.00152104 prot_P62100 [chloroplast] + 0.00138054 prot_P62109 [chloroplast] + 0.00172321 prot_P62113 [chloroplast] => O2, oxygen [chloroplast] + 4 H+, proton [thylakoidLumen] + 2 Plastoquinol-9 [chloroplast] | several | 1.10.3.9 | ATTanz_1_CG10040 and ATTanz_1_CG10500 and ATTanz_1_CG11350 and ATTanz_1_CG11360 and ATTanz_1_1G15490 and ATTanz_1_1G42390 and ATTanz_1_1G59910 and ATTanz_1_1G70640 and ATTanz_1_2G14190 and ATTanz_1_2G29960 and ATTanz_1_3G30260 and ATTanz_1_4G28350 and ATTanz_1_5G66040 and AtCg00070 and AtCg00080 and AtCg00220 and AtCg00270 and AtCg00300 and AtCg00550 and AtCg00560 and AtCg00570 and AtCg00580 and AtCg00690 and AtCg00700 | -
photosystem II | 2 H2O, water [chloroplast] + 4 H+, proton [chloroplast] + 4 Photon [chloroplast] + 2 Plastoquinone-9 [chloroplast] + 0.00847227 prot_G00024 [chloroplast] + 0.00585607 prot_G00137 [chloroplast] + 0.00852701 prot_G00232 [chloroplast] + 0.0043989 prot_G00284 [chloroplast] + 0.00411388 prot_G00503 [chloroplast] + 0.00354605 prot_G00579 [chloroplast] + 0.00334461 prot_G00816 [chloroplast] + 0.00721216 prot_G01079 [chloroplast] + 0.0106338 prot_G01365 [chloroplast] + 0.0266649 prot_G01619 [chloroplast] + 0.0033811 prot_G01664 [chloroplast] + 0.0118793 prot_G01726 [chloroplast] + 0.0170967 prot_G01731 [chloroplast] + 0.0144323 prot_P56761 [chloroplast] + 0.00342562 prot_P56779 [chloroplast] + 0.00150243 prot_P56781 [chloroplast] + 0.0025454 prot_P56782 [chloroplast] + 0.00239724 prot_P56790 [chloroplast] + 0.00163125 prot_P60129 [chloroplast] + 0.00139477 prot_P61839 [chloroplast] + 0.00161446 prot_P62095 [chloroplast] + 0.00152104 prot_P62100 [chloroplast] + 0.00138054 prot_P62109 [chloroplast] + 0.00172321 prot_P62113 [chloroplast] => O2, oxygen [chloroplast] + 4 H+, proton [thylakoidLumen] + 2 Plastoquinol-9 [chloroplast] | several | 1.10.3.9 | ATTanz_1_CG10040 and ATTanz_1_CG10500 and ATTanz_1_CG11260 and ATTanz_1_CG11450 and ATTanz_1_1G15490 and ATTanz_1_1G42390 and ATTanz_1_1G59910 and ATTanz_1_1G70640 and ATTanz_1_2G14190 and ATTanz_1_2G29960 and ATTanz_1_3G30260 and ATTanz_1_4G28350 and ATTanz_1_5G66040 and AtCg00070 and AtCg00080 and AtCg00220 and AtCg00270 and AtCg00300 and AtCg00550 and AtCg00560 and AtCg00570 and AtCg00580 and AtCg00690 and AtCg00700 | -
photosystem II | 2 H2O, water [chloroplast] + 4 H+, proton [chloroplast] + 4 Photon [chloroplast] + 2 Plastoquinone-9 [chloroplast] + 0.00847227 prot_G00024 [chloroplast] + 0.00585607 prot_G00137 [chloroplast] + 0.00852701 prot_G00232 [chloroplast] + 0.0043989 prot_G00284 [chloroplast] + 0.00411388 prot_G00503 [chloroplast] + 0.00354605 prot_G00579 [chloroplast] + 0.00334461 prot_G00816 [chloroplast] + 0.00721216 prot_G01079 [chloroplast] + 0.0106338 prot_G01365 [chloroplast] + 0.0266649 prot_G01619 [chloroplast] + 0.0170967 prot_G01673 [chloroplast] + 0.0033811 prot_G01722 [chloroplast] + 0.0118793 prot_G01726 [chloroplast] + 0.0144323 prot_P56761 [chloroplast] + 0.00342562 prot_P56779 [chloroplast] + 0.00150243 prot_P56781 [chloroplast] + 0.0025454 prot_P56782 [chloroplast] + 0.00239724 prot_P56790 [chloroplast] + 0.00163125 prot_P60129 [chloroplast] + 0.00139477 prot_P61839 [chloroplast] + 0.00161446 prot_P62095 [chloroplast] + 0.00152104 prot_P62100 [chloroplast] + 0.00138054 prot_P62109 [chloroplast] + 0.00172321 prot_P62113 [chloroplast] => O2, oxygen [chloroplast] + 4 H+, proton [thylakoidLumen] + 2 Plastoquinol-9 [chloroplast] | several | 1.10.3.9 | ATTanz_1_CG10040 and ATTanz_1_CG10500 and ATTanz_1_CG11250 and ATTanz_1_CG11460 and ATTanz_1_1G15490 and ATTanz_1_1G42390 and ATTanz_1_1G59910 and ATTanz_1_1G70640 and ATTanz_1_2G14190 and ATTanz_1_2G29960 and ATTanz_1_3G30260 and ATTanz_1_4G28350 and ATTanz_1_5G66040 and AtCg00070 and AtCg00080 and AtCg00220 and AtCg00270 and AtCg00300 and AtCg00550 and AtCg00560 and AtCg00570 and AtCg00580 and AtCg00690 and AtCg00700 | -
photosystem II | 2 H2O, water [chloroplast] + 4 H+, proton [chloroplast] + 4 Photon [chloroplast] + 2 Plastoquinone-9 [chloroplast] + 0.00847227 prot_G00024 [chloroplast] + 0.00585607 prot_G00137 [chloroplast] + 0.00852701 prot_G00232 [chloroplast] + 0.0043989 prot_G00284 [chloroplast] + 0.00411388 prot_G00503 [chloroplast] + 0.00354605 prot_G00579 [chloroplast] + 0.00334461 prot_G00816 [chloroplast] + 0.00721216 prot_G01079 [chloroplast] + 0.0106338 prot_G01365 [chloroplast] + 0.0106965 prot_G01588 [chloroplast] + 0.0033811 prot_G01636 [chloroplast] + 0.0170967 prot_G01673 [chloroplast] + 0.0266649 prot_G01696 [chloroplast] + 0.0144323 prot_P56761 [chloroplast] + 0.00342562 prot_P56779 [chloroplast] + 0.00150243 prot_P56781 [chloroplast] + 0.0025454 prot_P56782 [chloroplast] + 0.00239724 prot_P56790 [chloroplast] + 0.00163125 prot_P60129 [chloroplast] + 0.00139477 prot_P61839 [chloroplast] + 0.00161446 prot_P62095 [chloroplast] + 0.00152104 prot_P62100 [chloroplast] + 0.00138054 prot_P62109 [chloroplast] + 0.00172321 prot_P62113 [chloroplast] => O2, oxygen [chloroplast] + 4 H+, proton [thylakoidLumen] + 2 Plastoquinol-9 [chloroplast] | several | 1.10.3.9 | ATTanz_1_CG10360 and ATTanz_1_CG10590 and ATTanz_1_CG11040 and ATTanz_1_CG11250 and ATTanz_1_1G15490 and ATTanz_1_1G42390 and ATTanz_1_1G59910 and ATTanz_1_1G70640 and ATTanz_1_2G14190 and ATTanz_1_2G29960 and ATTanz_1_3G30260 and ATTanz_1_4G28350 and ATTanz_1_5G66040 and AtCg00070 and AtCg00080 and AtCg00220 and AtCg00270 and AtCg00300 and AtCg00550 and AtCg00560 and AtCg00570 and AtCg00580 and AtCg00690 and AtCg00700 | -
photosystem II | 2 H2O, water [chloroplast] + 4 H+, proton [chloroplast] + 4 Photon [chloroplast] + 2 Plastoquinone-9 [chloroplast] + 0.00847227 prot_G00024 [chloroplast] + 0.00585607 prot_G00137 [chloroplast] + 0.00852701 prot_G00232 [chloroplast] + 0.0043989 prot_G00284 [chloroplast] + 0.00411388 prot_G00503 [chloroplast] + 0.00354605 prot_G00579 [chloroplast] + 0.00334461 prot_G00816 [chloroplast] + 0.00721216 prot_G01079 [chloroplast] + 0.0106338 prot_G01365 [chloroplast] + 0.0106965 prot_G01588 [chloroplast] + 0.0170967 prot_G01601 [chloroplast] + 0.0033811 prot_G01664 [chloroplast] + 0.0266649 prot_G01696 [chloroplast] + 0.0144323 prot_P56761 [chloroplast] + 0.00342562 prot_P56779 [chloroplast] + 0.00150243 prot_P56781 [chloroplast] + 0.0025454 prot_P56782 [chloroplast] + 0.00239724 prot_P56790 [chloroplast] + 0.00163125 prot_P60129 [chloroplast] + 0.00139477 prot_P61839 [chloroplast] + 0.00161446 prot_P62095 [chloroplast] + 0.00152104 prot_P62100 [chloroplast] + 0.00138054 prot_P62109 [chloroplast] + 0.00172321 prot_P62113 [chloroplast] => O2, oxygen [chloroplast] + 4 H+, proton [thylakoidLumen] + 2 Plastoquinol-9 [chloroplast] | several | 1.10.3.9 | ATTanz_1_CG10360 and ATTanz_1_CG10590 and ATTanz_1_CG11030 and ATTanz_1_CG11260 and ATTanz_1_1G15490 and ATTanz_1_1G42390 and ATTanz_1_1G59910 and ATTanz_1_1G70640 and ATTanz_1_2G14190 and ATTanz_1_2G29960 and ATTanz_1_3G30260 and ATTanz_1_4G28350 and ATTanz_1_5G66040 and AtCg00070 and AtCg00080 and AtCg00220 and AtCg00270 and AtCg00300 and AtCg00550 and AtCg00560 and AtCg00570 and AtCg00580 and AtCg00690 and AtCg00700 | -
photosystem II | 2 H2O, water [chloroplast] + 4 H+, proton [chloroplast] + 4 Photon [chloroplast] + 2 Plastoquinone-9 [chloroplast] + 0.00847227 prot_G00024 [chloroplast] + 0.00585607 prot_G00137 [chloroplast] + 0.00852701 prot_G00232 [chloroplast] + 0.0043989 prot_G00284 [chloroplast] + 0.00411388 prot_G00503 [chloroplast] + 0.00354605 prot_G00579 [chloroplast] + 0.00334461 prot_G00816 [chloroplast] + 0.00721216 prot_G01079 [chloroplast] + 0.0106338 prot_G01365 [chloroplast] + 0.0033811 prot_G01568 [chloroplast] + 0.0106965 prot_G01588 [chloroplast] + 0.0266649 prot_G01696 [chloroplast] + 0.0167511 prot_G01767 [chloroplast] + 0.0144323 prot_P56761 [chloroplast] + 0.00342562 prot_P56779 [chloroplast] + 0.00150243 prot_P56781 [chloroplast] + 0.0025454 prot_P56782 [chloroplast] + 0.00239724 prot_P56790 [chloroplast] + 0.00163125 prot_P60129 [chloroplast] + 0.00139477 prot_P61839 [chloroplast] + 0.00161446 prot_P62095 [chloroplast] + 0.00152104 prot_P62100 [chloroplast] + 0.00138054 prot_P62109 [chloroplast] + 0.00172321 prot_P62113 [chloroplast] => O2, oxygen [chloroplast] + 4 H+, proton [thylakoidLumen] + 2 Plastoquinol-9 [chloroplast] | several | 1.10.3.9 | ATTanz_1_CG10360 and ATTanz_1_CG10590 and ATTanz_1_CG10940 and ATTanz_1_CG11350 and ATTanz_1_1G15490 and ATTanz_1_1G42390 and ATTanz_1_1G59910 and ATTanz_1_1G70640 and ATTanz_1_2G14190 and ATTanz_1_2G29960 and ATTanz_1_3G30260 and ATTanz_1_4G28350 and ATTanz_1_5G66040 and AtCg00070 and AtCg00080 and AtCg00220 and AtCg00270 and AtCg00300 and AtCg00550 and AtCg00560 and AtCg00570 and AtCg00580 and AtCg00690 and AtCg00700 | -
photosystem II | 2 H2O, water [chloroplast] + 4 H+, proton [chloroplast] + 4 Photon [chloroplast] + 2 Plastoquinone-9 [chloroplast] + 0.00847227 prot_G00024 [chloroplast] + 0.00585607 prot_G00137 [chloroplast] + 0.00852701 prot_G00232 [chloroplast] + 0.0043989 prot_G00284 [chloroplast] + 0.00411388 prot_G00503 [chloroplast] + 0.00354605 prot_G00579 [chloroplast] + 0.00334461 prot_G00816 [chloroplast] + 0.00721216 prot_G01079 [chloroplast] + 0.0106338 prot_G01365 [chloroplast] + 0.0106965 prot_G01588 [chloroplast] + 0.0170967 prot_G01639 [chloroplast] + 0.0266649 prot_G01696 [chloroplast] + 0.0033811 prot_G01765 [chloroplast] + 0.0144323 prot_P56761 [chloroplast] + 0.00342562 prot_P56779 [chloroplast] + 0.00150243 prot_P56781 [chloroplast] + 0.0025454 prot_P56782 [chloroplast] + 0.00239724 prot_P56790 [chloroplast] + 0.00163125 prot_P60129 [chloroplast] + 0.00139477 prot_P61839 [chloroplast] + 0.00161446 prot_P62095 [chloroplast] + 0.00152104 prot_P62100 [chloroplast] + 0.00138054 prot_P62109 [chloroplast] + 0.00172321 prot_P62113 [chloroplast] => O2, oxygen [chloroplast] + 4 H+, proton [thylakoidLumen] + 2 Plastoquinol-9 [chloroplast] | several | 1.10.3.9 | ATTanz_1_CG10360 and ATTanz_1_CG10590 and ATTanz_1_CG10930 and ATTanz_1_CG11360 and ATTanz_1_1G15490 and ATTanz_1_1G42390 and ATTanz_1_1G59910 and ATTanz_1_1G70640 and ATTanz_1_2G14190 and ATTanz_1_2G29960 and ATTanz_1_3G30260 and ATTanz_1_4G28350 and ATTanz_1_5G66040 and AtCg00070 and AtCg00080 and AtCg00220 and AtCg00270 and AtCg00300 and AtCg00550 and AtCg00560 and AtCg00570 and AtCg00580 and AtCg00690 and AtCg00700 | -
photosystem II | 2 H2O, water [chloroplast] + 4 H+, proton [chloroplast] + 4 Photon [chloroplast] + 2 Plastoquinone-9 [chloroplast] + 0.00847227 prot_G00024 [chloroplast] + 0.00585607 prot_G00137 [chloroplast] + 0.00852701 prot_G00232 [chloroplast] + 0.0043989 prot_G00284 [chloroplast] + 0.00411388 prot_G00503 [chloroplast] + 0.00354605 prot_G00579 [chloroplast] + 0.00334461 prot_G00816 [chloroplast] + 0.00721216 prot_G01079 [chloroplast] + 0.0106338 prot_G01365 [chloroplast] + 0.0118793 prot_G01589 [chloroplast] + 0.0033811 prot_G01664 [chloroplast] + 0.0170967 prot_G01673 [chloroplast] + 0.014829 prot_G01779 [chloroplast] + 0.0144323 prot_P56761 [chloroplast] + 0.00342562 prot_P56779 [chloroplast] + 0.00150243 prot_P56781 [chloroplast] + 0.0025454 prot_P56782 [chloroplast] + 0.00239724 prot_P56790 [chloroplast] + 0.00163125 prot_P60129 [chloroplast] + 0.00139477 prot_P61839 [chloroplast] + 0.00161446 prot_P62095 [chloroplast] + 0.00152104 prot_P62100 [chloroplast] + 0.00138054 prot_P62109 [chloroplast] + 0.00172321 prot_P62113 [chloroplast] => O2, oxygen [chloroplast] + 4 H+, proton [thylakoidLumen] + 2 Plastoquinol-9 [chloroplast] | several | 1.10.3.9 | ATTanz_1_CG10300 and ATTanz_1_CG10430 and ATTanz_1_CG11250 and ATTanz_1_CG11260 and ATTanz_1_1G15490 and ATTanz_1_1G42390 and ATTanz_1_1G59910 and ATTanz_1_1G70640 and ATTanz_1_2G14190 and ATTanz_1_2G29960 and ATTanz_1_3G30260 and ATTanz_1_4G28350 and ATTanz_1_5G66040 and AtCg00070 and AtCg00080 and AtCg00220 and AtCg00270 and AtCg00300 and AtCg00550 and AtCg00560 and AtCg00570 and AtCg00580 and AtCg00690 and AtCg00700 | -
photosystem II | 2 H2O, water [chloroplast] + 4 H+, proton [chloroplast] + 4 Photon [chloroplast] + 2 Plastoquinone-9 [chloroplast] + 0.00847227 prot_G00024 [chloroplast] + 0.00585607 prot_G00137 [chloroplast] + 0.00852701 prot_G00232 [chloroplast] + 0.0043989 prot_G00284 [chloroplast] + 0.00411388 prot_G00503 [chloroplast] + 0.00354605 prot_G00579 [chloroplast] + 0.00334461 prot_G00816 [chloroplast] + 0.00721216 prot_G01079 [chloroplast] + 0.0106338 prot_G01365 [chloroplast] + 0.0118793 prot_G01589 [chloroplast] + 0.0033811 prot_G01740 [chloroplast] + 0.0167511 prot_G01767 [chloroplast] + 0.014829 prot_G01779 [chloroplast] + 0.0144323 prot_P56761 [chloroplast] + 0.00342562 prot_P56779 [chloroplast] + 0.00150243 prot_P56781 [chloroplast] + 0.0025454 prot_P56782 [chloroplast] + 0.00239724 prot_P56790 [chloroplast] + 0.00163125 prot_P60129 [chloroplast] + 0.00139477 prot_P61839 [chloroplast] + 0.00161446 prot_P62095 [chloroplast] + 0.00152104 prot_P62100 [chloroplast] + 0.00138054 prot_P62109 [chloroplast] + 0.00172321 prot_P62113 [chloroplast] => O2, oxygen [chloroplast] + 4 H+, proton [thylakoidLumen] + 2 Plastoquinol-9 [chloroplast] | several | 1.10.3.9 | ATTanz_1_CG10300 and ATTanz_1_CG10430 and ATTanz_1_CG11160 and ATTanz_1_CG11350 and ATTanz_1_1G15490 and ATTanz_1_1G42390 and ATTanz_1_1G59910 and ATTanz_1_1G70640 and ATTanz_1_2G14190 and ATTanz_1_2G29960 and ATTanz_1_3G30260 and ATTanz_1_4G28350 and ATTanz_1_5G66040 and AtCg00070 and AtCg00080 and AtCg00220 and AtCg00270 and AtCg00300 and AtCg00550 and AtCg00560 and AtCg00570 and AtCg00580 and AtCg00690 and AtCg00700 | -
photosystem II | 2 H2O, water [chloroplast] + 4 H+, proton [chloroplast] + 4 Photon [chloroplast] + 2 Plastoquinone-9 [chloroplast] + 0.00847227 prot_G00024 [chloroplast] + 0.00585607 prot_G00137 [chloroplast] + 0.00852701 prot_G00232 [chloroplast] + 0.0043989 prot_G00284 [chloroplast] + 0.00411388 prot_G00503 [chloroplast] + 0.00354605 prot_G00579 [chloroplast] + 0.00334461 prot_G00816 [chloroplast] + 0.00721216 prot_G01079 [chloroplast] + 0.0106338 prot_G01365 [chloroplast] + 0.0118793 prot_G01589 [chloroplast] + 0.0170967 prot_G01717 [chloroplast] + 0.0033811 prot_G01765 [chloroplast] + 0.014829 prot_G01779 [chloroplast] + 0.0144323 prot_P56761 [chloroplast] + 0.00342562 prot_P56779 [chloroplast] + 0.00150243 prot_P56781 [chloroplast] + 0.0025454 prot_P56782 [chloroplast] + 0.00239724 prot_P56790 [chloroplast] + 0.00163125 prot_P60129 [chloroplast] + 0.00139477 prot_P61839 [chloroplast] + 0.00161446 prot_P62095 [chloroplast] + 0.00152104 prot_P62100 [chloroplast] + 0.00138054 prot_P62109 [chloroplast] + 0.00172321 prot_P62113 [chloroplast] => O2, oxygen [chloroplast] + 4 H+, proton [thylakoidLumen] + 2 Plastoquinol-9 [chloroplast] | several | 1.10.3.9 | ATTanz_1_CG10300 and ATTanz_1_CG10430 and ATTanz_1_CG11150 and ATTanz_1_CG11360 and ATTanz_1_1G15490 and ATTanz_1_1G42390 and ATTanz_1_1G59910 and ATTanz_1_1G70640 and ATTanz_1_2G14190 and ATTanz_1_2G29960 and ATTanz_1_3G30260 and ATTanz_1_4G28350 and ATTanz_1_5G66040 and AtCg00070 and AtCg00080 and AtCg00220 and AtCg00270 and AtCg00300 and AtCg00550 and AtCg00560 and AtCg00570 and AtCg00580 and AtCg00690 and AtCg00700 | -
photosystem II | 2 H2O, water [chloroplast] + 4 H+, proton [chloroplast] + 4 Photon [chloroplast] + 2 Plastoquinone-9 [chloroplast] + 0.00847227 prot_G00024 [chloroplast] + 0.00585607 prot_G00137 [chloroplast] + 0.00852701 prot_G00232 [chloroplast] + 0.0043989 prot_G00284 [chloroplast] + 0.00411388 prot_G00503 [chloroplast] + 0.00354605 prot_G00579 [chloroplast] + 0.00334461 prot_G00816 [chloroplast] + 0.00721216 prot_G01079 [chloroplast] + 0.0106338 prot_G01365 [chloroplast] + 0.0033811 prot_G01664 [chloroplast] + 0.0170967 prot_G01673 [chloroplast] + 0.0266649 prot_G01696 [chloroplast] + 0.0118793 prot_G01761 [chloroplast] + 0.0144323 prot_P56761 [chloroplast] + 0.00342562 prot_P56779 [chloroplast] + 0.00150243 prot_P56781 [chloroplast] + 0.0025454 prot_P56782 [chloroplast] + 0.00239724 prot_P56790 [chloroplast] + 0.00163125 prot_P60129 [chloroplast] + 0.00139477 prot_P61839 [chloroplast] + 0.00161446 prot_P62095 [chloroplast] + 0.00152104 prot_P62100 [chloroplast] + 0.00138054 prot_P62109 [chloroplast] + 0.00172321 prot_P62113 [chloroplast] => O2, oxygen [chloroplast] + 4 H+, proton [thylakoidLumen] + 2 Plastoquinol-9 [chloroplast] | several | 1.10.3.9 | ATTanz_1_CG10590 and ATTanz_1_CG11250 and ATTanz_1_CG11260 and ATTanz_1_CG12230 and ATTanz_1_1G15490 and ATTanz_1_1G42390 and ATTanz_1_1G59910 and ATTanz_1_1G70640 and ATTanz_1_2G14190 and ATTanz_1_2G29960 and ATTanz_1_3G30260 and ATTanz_1_4G28350 and ATTanz_1_5G66040 and AtCg00070 and AtCg00080 and AtCg00220 and AtCg00270 and AtCg00300 and AtCg00550 and AtCg00560 and AtCg00570 and AtCg00580 and AtCg00690 and AtCg00700 | -
photosystem II | 2 H2O, water [chloroplast] + 4 H+, proton [chloroplast] + 4 Photon [chloroplast] + 2 Plastoquinone-9 [chloroplast] + 0.00847227 prot_G00024 [chloroplast] + 0.00585607 prot_G00137 [chloroplast] + 0.00852701 prot_G00232 [chloroplast] + 0.0043989 prot_G00284 [chloroplast] + 0.00411388 prot_G00503 [chloroplast] + 0.00354605 prot_G00579 [chloroplast] + 0.00334461 prot_G00816 [chloroplast] + 0.00721216 prot_G01079 [chloroplast] + 0.0106338 prot_G01365 [chloroplast] + 0.0033811 prot_G01664 [chloroplast] + 0.0170967 prot_G01673 [chloroplast] + 0.0266649 prot_G01698 [chloroplast] + 0.0118793 prot_G01706 [chloroplast] + 0.0144323 prot_P56761 [chloroplast] + 0.00342562 prot_P56779 [chloroplast] + 0.00150243 prot_P56781 [chloroplast] + 0.0025454 prot_P56782 [chloroplast] + 0.00239724 prot_P56790 [chloroplast] + 0.00163125 prot_P60129 [chloroplast] + 0.00139477 prot_P61839 [chloroplast] + 0.00161446 prot_P62095 [chloroplast] + 0.00152104 prot_P62100 [chloroplast] + 0.00138054 prot_P62109 [chloroplast] + 0.00172321 prot_P62113 [chloroplast] => O2, oxygen [chloroplast] + 4 H+, proton [thylakoidLumen] + 2 Plastoquinol-9 [chloroplast] | several | 1.10.3.9 | ATTanz_1_CG10190 and ATTanz_1_CG10540 and ATTanz_1_CG11250 and ATTanz_1_CG11260 and ATTanz_1_1G15490 and ATTanz_1_1G42390 and ATTanz_1_1G59910 and ATTanz_1_1G70640 and ATTanz_1_2G14190 and ATTanz_1_2G29960 and ATTanz_1_3G30260 and ATTanz_1_4G28350 and ATTanz_1_5G66040 and AtCg00070 and AtCg00080 and AtCg00220 and AtCg00270 and AtCg00300 and AtCg00550 and AtCg00560 and AtCg00570 and AtCg00580 and AtCg00690 and AtCg00700 | -
photosystem II | 2 H2O, water [chloroplast] + 4 H+, proton [chloroplast] + 4 Photon [chloroplast] + 2 Plastoquinone-9 [chloroplast] + 0.00847227 prot_G00024 [chloroplast] + 0.00585607 prot_G00137 [chloroplast] + 0.00852701 prot_G00232 [chloroplast] + 0.0043989 prot_G00284 [chloroplast] + 0.00411388 prot_G00503 [chloroplast] + 0.00354605 prot_G00579 [chloroplast] + 0.00334461 prot_G00816 [chloroplast] + 0.00721216 prot_G01079 [chloroplast] + 0.0106338 prot_G01365 [chloroplast] + 0.0266649 prot_G01698 [chloroplast] + 0.0118793 prot_G01706 [chloroplast] + 0.0033811 prot_G01740 [chloroplast] + 0.0167511 prot_G01767 [chloroplast] + 0.0144323 prot_P56761 [chloroplast] + 0.00342562 prot_P56779 [chloroplast] + 0.00150243 prot_P56781 [chloroplast] + 0.0025454 prot_P56782 [chloroplast] + 0.00239724 prot_P56790 [chloroplast] + 0.00163125 prot_P60129 [chloroplast] + 0.00139477 prot_P61839 [chloroplast] + 0.00161446 prot_P62095 [chloroplast] + 0.00152104 prot_P62100 [chloroplast] + 0.00138054 prot_P62109 [chloroplast] + 0.00172321 prot_P62113 [chloroplast] => O2, oxygen [chloroplast] + 4 H+, proton [thylakoidLumen] + 2 Plastoquinol-9 [chloroplast] | several | 1.10.3.9 | ATTanz_1_CG10190 and ATTanz_1_CG10540 and ATTanz_1_CG11160 and ATTanz_1_CG11350 and ATTanz_1_1G15490 and ATTanz_1_1G42390 and ATTanz_1_1G59910 and ATTanz_1_1G70640 and ATTanz_1_2G14190 and ATTanz_1_2G29960 and ATTanz_1_3G30260 and ATTanz_1_4G28350 and ATTanz_1_5G66040 and AtCg00070 and AtCg00080 and AtCg00220 and AtCg00270 and AtCg00300 and AtCg00550 and AtCg00560 and AtCg00570 and AtCg00580 and AtCg00690 and AtCg00700 | -
photosystem II | 2 H2O, water [chloroplast] + 4 H+, proton [chloroplast] + 4 Photon [chloroplast] + 2 Plastoquinone-9 [chloroplast] + 0.00847227 prot_G00024 [chloroplast] + 0.00585607 prot_G00137 [chloroplast] + 0.00852701 prot_G00232 [chloroplast] + 0.0043989 prot_G00284 [chloroplast] + 0.00411388 prot_G00503 [chloroplast] + 0.00354605 prot_G00579 [chloroplast] + 0.00334461 prot_G00816 [chloroplast] + 0.00721216 prot_G01079 [chloroplast] + 0.0106338 prot_G01365 [chloroplast] + 0.0266649 prot_G01698 [chloroplast] + 0.0118793 prot_G01706 [chloroplast] + 0.0170967 prot_G01717 [chloroplast] + 0.0033811 prot_G01765 [chloroplast] + 0.0144323 prot_P56761 [chloroplast] + 0.00342562 prot_P56779 [chloroplast] + 0.00150243 prot_P56781 [chloroplast] + 0.0025454 prot_P56782 [chloroplast] + 0.00239724 prot_P56790 [chloroplast] + 0.00163125 prot_P60129 [chloroplast] + 0.00139477 prot_P61839 [chloroplast] + 0.00161446 prot_P62095 [chloroplast] + 0.00152104 prot_P62100 [chloroplast] + 0.00138054 prot_P62109 [chloroplast] + 0.00172321 prot_P62113 [chloroplast] => O2, oxygen [chloroplast] + 4 H+, proton [thylakoidLumen] + 2 Plastoquinol-9 [chloroplast] | several | 1.10.3.9 | ATTanz_1_CG10190 and ATTanz_1_CG10540 and ATTanz_1_CG11150 and ATTanz_1_CG11360 and ATTanz_1_1G15490 and ATTanz_1_1G42390 and ATTanz_1_1G59910 and ATTanz_1_1G70640 and ATTanz_1_2G14190 and ATTanz_1_2G29960 and ATTanz_1_3G30260 and ATTanz_1_4G28350 and ATTanz_1_5G66040 and AtCg00070 and AtCg00080 and AtCg00220 and AtCg00270 and AtCg00300 and AtCg00550 and AtCg00560 and AtCg00570 and AtCg00580 and AtCg00690 and AtCg00700 | -

Subsystem: Lightreactions